Path2Models BMID000000142570: One carbon pool by folate
Organism: Pseudomonas putida (strain DOT-T1E)
26 reactions and 22 genes.
The model assigns no subsystems; reactions are grouped by the KEGG pathway of their KEGG reaction, so a group may be only a fragment of its pathway. Arrows are two-way because the pipeline did not curate directions.

1. 5,10-Methylenetetrahydrofolate:dUMP C-methyltransferase (MNXR5095_i), EC 2.1.1.45
   (6R)-5,10-methylenetetrahydrofolate + dUMP ⇌ dTMP + dihydrofolate(2-)  (intracellular)
   Genes: T1E_4487

2. 5,6,7,8-tetrahydrofolate:NAD+ oxidoreductase (MNXR14705_i), EC 1.5.1.3
   H(+) + NADH(2-) + dihydrofolate(2-) ⇌ (6S)-5,6,7,8-tetrahydrofolate + NAD(+)  (intracellular)
   Genes: T1E_1546 or T1E_5118

3. dihydrofolate:NAD+ oxidoreductase (MNXR14999_i), EC 1.5.1.3
   H(+) + NADH(2-) + folate ⇌ dihydrofolate(2-) + NAD(+)  (intracellular)
   Genes: T1E_5118

4. 5,6,7,8-tetrahydrofolate:NADP+ oxidoreductase (MNXR1561_i), EC 1.5.1.3
   H(+) + dihydrofolate(2-) + NADPH ⇌ NADP(+) + (6S)-5,6,7,8-tetrahydrofolate  (intracellular)
   Genes: T1E_1546 or T1E_5118

5. dihydrofolate:NADP+ oxidoreductase (MNXR2269_i), EC 1.5.1.3
   H(+) + NADPH + folate ⇌ dihydrofolate(2-) + NADP(+)  (intracellular)
   Genes: T1E_5118

6. 5-methyltetrahydrofolate:NADP+ oxidoreductase (MNXR3645_i), EC 1.5.1.20, 1.7.99.5
   H(+) + (6R)-5,10-methylenetetrahydrofolate + NADPH ⇌ 5-methyltetrahydrofolate(2-) + NADP(+)  (intracellular)
   Genes: T1E_1132

7. 5-Methyltetrahydrofolate:L-homocysteine S-methyltransferase (MNXR3495_i), EC 2.1.1.13, 2.1.1.14
   L-methionine zwitterion + (6S)-5,6,7,8-tetrahydrofolate ⇌ homocysteine zwitterion + 5-methyltetrahydrofolate(2-)  (intracellular)
   Genes: T1E_5305 or T1E_2702 or T1E_4809

8. 5-methyltetrahydrofolate:NAD+ oxidoreductase (MNXR3644_i), EC 1.5.1.20
   H(+) + NADH(2-) + (6R)-5,10-methylenetetrahydrofolate ⇌ 5-methyltetrahydrofolate(2-) + NAD(+)  (intracellular)
   Genes: T1E_1132

9. 5-methyltetrahydrofolate:ferredoxin oxidoreductase (MNXR8683_i), EC 1.5.7.1
   2 H(+) + 2 reduced ferredoxin + (6R)-5,10-methylenetetrahydrofolate ⇌ 2 oxidized ferredoxin + 5-methyltetrahydrofolate(2-)  (intracellular)
   Genes: T1E_1132

10. 5,6,7,8-tetrahydrofolate:NAD+ oxidoreductase (MNXR14706_i), EC 1.5.1.3
   2 H(+) + 2 NADH(2-) + folate ⇌ (6S)-5,6,7,8-tetrahydrofolate + 2 NAD(+)  (intracellular)
   Genes: T1E_5118

11. 5,10-methylenetetrahydrofolate:NAD+ oxidoreductase (MNXR3643_i), EC 1.5.1.15, 1.5.1.5
   (6R)-5,10-methylenetetrahydrofolate + NAD(+) ⇌ NADH(2-) + (6R)-5,10-methenyltetrahydrofolate  (intracellular)
   Genes: T1E_2047 or T1E_5385

12. R04326 (MNXR15637_i), EC 2.1.2.2
   H2O + N(1)-(5-phospho-D-ribosyl)glycinamide(1-) + (6R)-5,10-methenyltetrahydrofolate ⇌ 2 H(+) + N(2)-formyl-N(1)-(5-phospho-D-ribosyl)glycinamide(2-) + (6S)-5,6,7,8-tetrahydrofolate  (intracellular)
   Genes: T1E_2835 or T1E_3657

13. 10-Formyltetrahydrofolate:5'-phosphoribosylglycinamide formyltransferase (MNXR2551_i), EC 2.1.2.2
   H(+) + N(2)-formyl-N(1)-(5-phospho-D-ribosyl)glycinamide(2-) + (6S)-5,6,7,8-tetrahydrofolate ⇌ 10-formyltetrahydrofolate(2-) + N(1)-(5-phospho-D-ribosyl)glycinamide(1-)  (intracellular)
   Genes: T1E_2835 or T1E_3657 or T1E_3700

14. 10-Formyltetrahydrofolate:5'-phosphoribosyl-5-amino-4-imidazolecarboxamide formyltransferase (MNXR588_i), EC 2.1.2.3
   10-formyltetrahydrofolate(2-) + 5-amino-1-(5-phospho-D-ribosyl)imidazole-4-carboxamide(2-) ⇌ 5-formamido-1-(5-phospho-D-ribosyl)imidazole-4-carboxamide(2-) + (6S)-5,6,7,8-tetrahydrofolate  (intracellular)
   Genes: T1E_3700 or T1E_2835 or T1E_3657

15. 5,10-Methylenetetrahydrofolate:glycine hydroxymethyltransferase (MNXR2619_i), EC 2.1.2.1
   (6R)-5,10-methylenetetrahydrofolate + H2O + glycine ⇌ L-serine + (6S)-5,6,7,8-tetrahydrofolate  (intracellular)
   Genes: T1E_0766 or T1E_3549 or T1E_1962 or T1E_4433

16. S-aminomethyldihydrolipoylprotein:(6S)-tetrahydrofolate aminomethyltransferase (ammonia-forming) (MNXR55550_i), EC 2.1.2.10
   NH4(+) + dihydrolipoylprotein + (6R)-5,10-methylenetetrahydrofolate ⇌ (6S)-5,6,7,8-tetrahydrofolate + S(8)-aminomethyldihydrolipoylprotein  (intracellular)
   Genes: T1E_1962 or T1E_4433 or T1E_0766 or T1E_3549

17. 10-Formyltetrahydrofolate amidohydrolase (MNXR2317_i), EC 3.5.1.10
   H2O + 10-formyltetrahydrofolate(2-) ⇌ H(+) + formate + (6S)-5,6,7,8-tetrahydrofolate  (intracellular)
   Genes: T1E_0221 or T1E_2048 or T1E_3544

18. Formate:tetrahydrofolate ligase (ADP-forming) (MNXR2319_i), EC 3.5.4.9, 6.3.4.3
   ATP + formate + (6S)-5,6,7,8-tetrahydrofolate ⇌ 10-formyltetrahydrofolate(2-) + ADP + phosphate  (intracellular)
   Genes: T1E_2835 or T1E_3657 or T1E_3700

19. 5,10-Methenyltetrahydrofolate 5-hydrolase (decyclizing) (MNXR3641_i), EC 3.5.4.9, 6.3.4.3
   H2O + (6R)-5,10-methenyltetrahydrofolate ⇌ H(+) + 10-formyltetrahydrofolate(2-)  (intracellular)
   Genes: T1E_2047 or T1E_5385

20. 10-Formyltetrahydrofolate:L-methionyl-tRNA N-formyltransferase (MNXR55425_i), EC 2.1.2.9
   (6S)-5,6,7,8-tetrahydrofolate + N-formylmethionyl-tRNA(fMet) ⇌ 10-formyltetrahydrofolate(2-) + Met-tRNA(Met)  (intracellular)
   Genes: T1E_0893

21. 5,6,7,8-tetrahydrofolate:NADP+ oxidoreductase (MNXR14707_i), EC 1.5.1.3
   2 H(+) + 2 NADPH + folate ⇌ 2 NADP(+) + (6S)-5,6,7,8-tetrahydrofolate  (intracellular)
   Genes: T1E_5118

22. 5,10-methylenetetrahydrofolate:NADP+ oxidoreductase (MNXR3642_i), EC 1.5.1.5
   (6R)-5,10-methylenetetrahydrofolate + NADP(+) ⇌ (6R)-5,10-methenyltetrahydrofolate + NADPH  (intracellular)
   Genes: T1E_2047 or T1E_5385

23. 5-Formyltetrahydrofolate cyclo-ligase (ADP-forming) (MNXR55443_i), EC 6.3.3.2
   H(+) + ATP + 5-Formyltetrahydrofolate ⇌ H(+) + (6R)-5,10-methenyltetrahydrofolate + ADP + phosphate  (intracellular)
   Genes: T1E_4423

24. S-Aminomethyldihydrolipoylprotein:(6S)-tetrahydrofolate aminomethyltransferase (ammonia-forming) (MNXR55428_i), EC 2.1.2.10
   H2O + (6R)-5,10-methenyltetrahydrofolate ⇌ H(+) + 5-Formyltetrahydrofolate  (intracellular)
   Genes: T1E_1962 or T1E_4433

25. 5-Formiminotetrahydrofolate:L-glutamate N-formiminotransferase (MNXR32839_i), EC 2.1.2.5, 4.3.1.4
   L-glutamate + 5-formimidoyltetrahydrofolate(2-) ⇌ N-formimidoyl-L-glutamate(1-) + (6S)-5,6,7,8-tetrahydrofolate  (intracellular)
   Genes: T1E_2484

26. 5,10-Methylenetetrahydrofolate:D-alanine 2-hydroxymethyltransferase (MNXR14750_i), EC 2.1.2.7
   D-alanine zwitterion + (6R)-5,10-methylenetetrahydrofolate + H2O ⇌ 2-methylserine zwitterion + (6S)-5,6,7,8-tetrahydrofolate  (intracellular)
   Genes: T1E_0766 or T1E_1962 or T1E_3549 or T1E_4433

Genes: T1E_2835, T1E_3657, T1E_3700, T1E_4487, T1E_0766, T1E_3549, T1E_1962, T1E_4433, T1E_5305, T1E_2702, T1E_4809, T1E_0221, T1E_2048, T1E_3544, T1E_1546, T1E_5118, T1E_1132, T1E_2047, T1E_5385, T1E_4423, T1E_0893, T1E_2484